# Cardiolipin Biosynthesis CL(15:0/21:0/a-21:0/a-25:0) (PW305907)

Organism: Mus musculus
Category: Metabolic
Propagated by homology from PW223934

## Summary
Cardiolipin (CL) is an important component of the inner mitochondrial membrane where it constitutes about 20% of the total lipid composition. It is essential for the optimal function of numerous enzymes that are involved in mitochondrial energy metabolism (Wikipedia). Cardiolipin biosynthesis occurs mainly in the mitochondria, but there also exists an alternative synthesis route for CDP-diacylglycerol that takes place in the endoplasmic reticulum. This second route may supplement this pathway. All membrane-localized enzymes are coloured dark green in the image. First, dihydroxyacetone phosphate (or glycerone phosphate) from glycolysis is used by the cytosolic enzyme glycerol-3-phosphate dehydrogenase [NAD(+)] to synthesize sn-glycerol 3-phosphate. Second, the mitochondrial outer membrane enzyme glycerol-3-phosphate acyltransferase esterifies an acyl-group to the sn-1 position of sn-glycerol 3-phosphate to form 1-acyl-sn-glycerol 3-phosphate (lysophosphatidic acid or LPA). Third, the enzyme 1-acyl-sn-glycerol-3-phosphate acyltransferase converts LPA into phosphatidic acid (PA or 1,2-diacyl-sn-glycerol 3-phosphate) by esterifying an acyl-group to the sn-2 position of the glycerol backbone. PA is then transferred to the inner mitochondrial membrane to continue cardiolipin synthesis. Fourth, magnesium-dependent phosphatidate cytidylyltransferase catalyzes the conversion of PA into CDP-diacylglycerol. Fifth, CDP-diacylglycerol--glycerol-3-phosphate 3-phosphatidyltransferase synthesizes phosphatidylglycerophosphate (PGP). Sixth, phosphatidylglycerophosphatase and protein-tyrosine phosphatase dephosphorylates PGP to form phosphatidylglycerol (PG). Last, cardiolipin synthase catalyzes the synthesis of cardiolipin by transferring a phosphatidyl group from a second CDP-diacylglycerol to PG. It requires a divalent metal cation cofactor.

## Reactions among these elements
1. Dihydroxyacetone phosphate + NADH => Glycerol 3-phosphate + NAD; enzyme: Glycerol-3-phosphate dehydrogenase [NAD(+)], cytoplasmic (Gpd1)
2. CDP-DG(15:0/15:0) + Glycerol 3-phosphate => PGP(15:0/15:0) + Cytidine monophosphate; enzyme: CDP-diacylglycerol--glycerol-3-phosphate 3-phosphatidyltransferase, mitochondrial

## Proteins
Glycerol-3-phosphate dehydrogenase [NAD(+)], cytoplasmic (Gpd1, P13707); Glycerol-3-phosphate dehydrogenase [NAD(+)], cytoplasmic (Gpd1, Q5DTS5); 1-Acyl-sn-glycerol-3-phosphate acyltransferase epsilon (Agpat5, Q9D1E8); 1-acyl-sn-glycerol-3-phosphate acyltransferase epsilon (Agpat5, Q8CGN6); Phosphatidate cytidylyltransferase 2 (Cds2, Q99L43); Phosphatidate cytidylyltransferase 2 (Cds2, Q6NSU1); CDP-diacylglycerol--glycerol-3-phosphate 3-phosphatidyltransferase, mitochondrial (Pgs1, Q8BHF7); CDP-diacylglycerol--glycerol-3-phosphate 3-phosphatidyltransferase, mitochondrial (Pgs1, Q8R4R7); Phosphatidylglycerophosphatase and protein-tyrosine phosphatase 1 (Ptpmt1, Q66GT5); Phosphatidylglycerophosphatase and protein-tyrosine phosphatase 1 (Ptpmt1, Q9D622); Glycerol-3-phosphate acyltransferase; Cardiolipin synthase

## Genes in the diagram
Gpam, Crls1

## Metabolites
CDP-DG(15:0/15:0); Coenzyme A; Cytidine monophosphate; Cytidine triphosphate; Dihydroxyacetone phosphate; Glycerol 3-phosphate; Hydrogen Ion; LysoPA(15:0/0:0); NAD; NADH; Oleoyl-CoA; PA(15:0/15:0); PG(16:0/16:0); PGP(15:0/15:0); Phosphate; Pyrophosphate; Tetradecanoyl-CoA ; Water